n-Phenylalkanoic acid degradation in Shewanella pealeana ATCC 700345
Subsystem of Shewanella_pealeana_ATCC_700345_SEED_model (yw595/SEED), a genome-scale metabolic model of Shewanella pealeana ATCC 700345. It holds 8 reactions and 10 genes.

reaction | equation | compartment | EC | gene rule | PMID
rxn03248: Hexanoyl-CoA:acetyl-CoA C-acyltransferase | Acetyl-CoA + Hexanoyl-CoA <-> CoA + 3-Oxooctanoyl-CoA | cytosol | 2.3.1.16 | (peg.17) or (peg.2249) or (peg.2257) or (peg.2714) or (peg.2906) | -
rxn06510: Lauroyl-CoA:acetyl-CoA C-acyltransferase | Acetyl-CoA + Lauroyl-CoA <-> CoA + 3-Oxotetradecanoyl-CoA | cytosol | 2.3.1.16 | (peg.17) or (peg.2249) or (peg.2257) or (peg.2714) or (peg.2906) | -
rxn00947: Palmitate:CoA ligase (AMP-forming) | ATP + CoA + H+ + Palmitate -> PPi + AMP + Palmitoyl-CoA | cytosol | 6.2.1.3 | (peg.2556) or (peg.2856) or (peg.3466) or (peg.4044) or (peg.4367) | -
rxn02804: myristoyl-CoA:acetylCoA C-myristoyltransferase | Acetyl-CoA + Myristoyl-CoA <-> CoA + 3-Oxopalmitoyl-CoA | cytosol | 2.3.1.16 | (peg.17) or (peg.2249) or (peg.2257) or (peg.2714) or (peg.2906) | -
rxn00874: Acetyl-CoA:acetyl-CoA C-acetyltransferase | Acetyl-CoA + Butyryl-CoA <-> CoA + 3-Oxohexanoyl-CoA | cytosol | 2.3.1.9 | (peg.17) or (peg.2249) or (peg.2257) or (peg.2714) or (peg.2906) | -
rxn03243: Decanoyl-CoA:acetyl-CoA C-acyltransferase | Acetyl-CoA + Decanoyl-CoA <-> CoA + 3-Oxododecanoyl-CoA | cytosol | 2.3.1.16 | (peg.17) or (peg.2249) or (peg.2257) or (peg.2714) or (peg.2906) | -
rxn00178: Acetyl-CoA:acetyl-CoA C-acetyltransferase | 2 Acetyl-CoA <-> CoA + Acetoacetyl-CoA | cytosol | 2.3.1.9 | (peg.17) or (peg.2249) or (peg.2257) or (peg.2714) or (peg.2906) | -
rxn02680: Octanoyl-CoA:acetyl-CoA C-acyltransferase | Acetyl-CoA + Octanoyl-CoA <-> CoA + 3-Oxodecanoyl-CoA | cytosol | 2.3.1.16 | (peg.17) or (peg.2249) or (peg.2257) or (peg.2714) or (peg.2906) | -